Organism: Homo sapiens
Category: Metabolite Pathway / Metabolic

Summary:
A triglyceride (TG, triacylglycerol, TAG, or triacylglyceride) is an ester derived from glycerol and three fatty acids. Triglycerides are the main constituents of body fat in humans and other animals, as well as vegetable fat. They are also present in the blood to enable the bidirectional transference of adipose fat and blood glucose from the liver, and are a major component of human skin oils. (Wikipedia) De novo biosynthesis of triglycerides is also known as the phosphatidic acid pathway, and it is mainly associated with the liver and adipose tissue. All membrane-localized enzymes are coloured dark green in the image. First, dihydroxyacetone phosphate (or glycerone phosphate) from glycolysis is used by the cytosolic enzyme glycerol-3-phosphate dehydrogenase [NAD(+)] to synthesize sn-glycerol 3-phosphate. Second, the mitochondrial outer membrane enzyme glycerol-3-phosphate acyltransferase esterifies an acyl-group to the sn-1 position of sn-glycerol 3-phosphate to form 1-acyl-sn-glycerol 3-phosphate (lysophosphatidic acid or LPA). The next three steps are localized to the endoplasmic reticulum membrane. The enzyme 1-acyl-sn-glycerol-3-phosphate acyltransferase converts LPA into phosphatidic acid (1,2-diacyl-sn-glycerol 3-phosphate) by esterifying an acyl-group to the sn-2 position of the glycerol backbone. Next, magnesium-dependent phosphatidate phosphatase catalyzes the conversion of phosphatidic acid into diacylglycerol. Last, the enzyme diacylglycerol O-acyltransferase synthesizes triacylglycerol from diacylglycerol and a fatty acyl-CoA.

Steps:
1. NADH + Dihydroxyacetone phosphate + Hydrogen Ion => NAD + Glycerol 3-phosphate; enzyme: Glycerol-3-phosphate dehydrogenase [NAD(+)], cytoplasmic (GPD1)
2. Palmitoleyl-CoA + Glycerol 3-phosphate => Coenzyme A + LPA(16:1(9Z)/0:0); enzyme: Glycerol-3-phosphate acyltransferase 1, mitochondrial (GPAM)
3. LPA(16:1(9Z)/0:0) + Adrenoyl-CoA => Coenzyme A + PA(16:1(9Z)/22:4(7Z,10Z,13Z,16Z)); enzyme: 1-acyl-sn-glycerol-3-phosphate acyltransferase alpha (AGPAT1)
4. PA(16:1(9Z)/22:4(7Z,10Z,13Z,16Z)) + Water => DG(16:1(9Z)/22:4(7Z,10Z,13Z,16Z)/0:0) + Phosphate; enzyme: Phosphatidate phosphatase LPIN1 (LPIN1)
5. DG(16:1(9Z)/22:4(7Z,10Z,13Z,16Z)/0:0) + Eicosadienoyl-CoA => Coenzyme A + TG(16:1(9Z)/22:4(7Z,10Z,13Z,16Z)/20:2(11Z,14Z)); enzyme: Diacylglycerol O-acyltransferase 1 (DGAT1)

Linked pathways:
Glycolysis via Dihydroxyacetone phosphate

Proteins:
Glycerol-3-phosphate acyltransferase 1, mitochondrial (GPAM, Q9HCL2); Glycerol-3-phosphate dehydrogenase [NAD(+)], cytoplasmic (GPD1, P21695); 1-acyl-sn-glycerol-3-phosphate acyltransferase alpha (AGPAT1, Q99943); Diacylglycerol O-acyltransferase 1 (DGAT1, O75907); Phosphatidate phosphatase LPIN1 (LPIN1, Q14693)

Metabolites:
Adrenoyl-CoA; Coenzyme A; DG(16:1(9Z)/22:4(7Z,10Z,13Z,16Z)/0:0); Dihydroxyacetone phosphate; Eicosadienoyl-CoA; Glycerol 3-phosphate; Hydrogen Ion; LPA(16:1(9Z)/0:0); NAD; NADH; PA(16:1(9Z)/22:4(7Z,10Z,13Z,16Z)); Palmitoleyl-CoA; Phosphate; TG(16:1(9Z)/22:4(7Z,10Z,13Z,16Z)/20:2(11Z,14Z)); Water

References:
PMID 18238778, PMID 21873652, PMID 16214399, PMID 8944226, PMID 24549054, PMID 7772607, PMID 14702039, PMID 17974005

Pathway: De Novo Triacylglycerol Biosynthesis TG(16:1(9Z)/22:4(7Z,10Z,13Z,16Z)/20:2(11Z,14Z)) (SMP0032921, PW033823)